A KEGG organism pathway
Organism: Bacillus thuringiensis serovar chinensis CT-43 (Prokaryotes > Bacteria > Bacilli > Bacillus)
Projected from a reference pathway through KEGG orthologs, so not all of it need apply to this organism.

Genes
* mfd (CT43_CH0048): transcription-repair coupling factor [K03723; EC 5.6.2.4]
* uvrA (CT43_CH5197): excinuclease ABC subunit [K03701]
* uvrB (CT43_CH5198): excinuclease ABC subunit [K03702]
* uvrC (CT43_CH4539): excinuclease ABC subunit [K03703]

The pathway described above: Nucleotide excision repair - Bacillus thuringiensis serovar chinensis CT-43
KEGG pathway btc03420
Class: Genetic Information Processing > Replication and repair
